One subsystem of Lactobacillus sp. HMSC072E07 (Tjmoutinho/Lactobacillus), a genome-scale metabolic model of Lactobacillus sp. HMSC072E07: 4 reactions and 2 genes.
The model file names no subsystems; reactions are grouped by the subsystem or pathway that their identifiers have in BiGG, VMH, KEGG or MetaCyc, so a group may be only a fragment of its pathway.

reaction | equation | compartment | EC | gene rule | PMID
rxn04779 | H2O + H+ + Cyromazine <-> NH3 + N-Cyclopropylammeline | cytosol | 3.5.4.- | 1715100_._3_._peg_._2153 | -
rxn04780 | H2O + H+ + N-Cyclopropylammeline <-> NH3 + N-Cyclopropylammelide | cytosol | 3.5.4.- | 1715100_._3_._peg_._2153 | -
rxn04781 | H2O + H+ + N-Cyclopropylammelide <-> Cyanuric acid + Cyclopropylamine | cytosol | 3.5.4.- | 1715100_._3_._peg_._2153 | -
biuret amidohydrolase | H2O + Biuret <-> NH3 + Allophanate | cytosol | 3.5.1.84 | 1715100_._3_._peg_._1982 | -

Genes: 1715100_._3_._peg_._2153, 1715100_._3_._peg_._1982

Subsystem: Atrazine degradation